One subsystem of SRR9206088.asm1 (Gibbons-Lab/2021_microbiome_course_data), a genome-scale metabolic model of an organism or community that the file does not name: 16 reactions and 21 genes.
The model file names no subsystems; reactions are grouped by the subsystem or pathway that their identifiers have in BiGG, VMH, KEGG or MetaCyc, so a group may be only a fragment of its pathway.

reaction | equation | compartment | EC | gene rule | PMID
Aspartate kinase | L-Aspartate + ATP ⇌ 4-Phospho-L-aspartate + ADP | cytosol | 2.7.2.4 | k141_36_219 or k141_62_128 | -
Aspartate-semialdehyde dehydrogenase | L-Aspartate 4-semialdehyde + NADP+ + Phosphate ⇌ 4-Phospho-L-aspartate + H+ + NADPH | cytosol | 1.2.1.11 | k141_36_208 | -
L-allo-threonine dehydrogenase | L-Allo-threonine + NADP+ ⇌ L-2-Amino-3-oxobutanoate + H+ + NADPH | cytosol | 1.1.1.381 | k141_55_411 | -
Homoserine dehydrogenase (NADPH) | L-Homoserine + NADP+ ⇌ L-Aspartate 4-semialdehyde + H+ + NADPH | cytosol | 1.1.1.3 | k141_36_219 or k141_62_128 | -
Dihydrodipicolinate synthase | L-Aspartate 4-semialdehyde + Pyruvate → 2,3-Dihydrodipicolinate + 2 H2O + H+ | cytosol | - | k141_44_161 | -
Dihydrodipicolinate reductase (NADPH) | 2,3-Dihydrodipicolinate + H+ + NADPH → NADP+ + 2,3,4,5-Tetrahydrodipicolinate | cytosol | 1.3.1.26 | k141_62_177 | -
Tetrahydrodipicolinate succinylase | H2O + Succinyl-CoA + 2,3,4,5-Tetrahydrodipicolinate → CoA + N-Succinyl-2-L-amino-6-oxoheptanedioate | cytosol | 2.3.1.117 | k141_36_221 or k141_58_18 | -
Succinyldiaminopimelate transaminase | 2-Oxoglutarate + N-Succinyl-LL-2,6-diaminoheptanedioate ⇌ L-Glutamate + N-Succinyl-2-L-amino-6-oxoheptanedioate | cytosol | 2.6.1.17 | k141_22_142 or k141_44_30 or k141_55_329 or k141_58_40 or k141_62_160 | -
Homoserine kinase | ATP + L-Homoserine → ADP + H+ + O-Phospho-L-homoserine | cytosol | 2.7.1.39 | k141_33_30 | -
Threonine synthase | H2O + O-Phospho-L-homoserine → Phosphate + L-Threonine | cytosol | 4.2.3.1 | k141_33_29 or k141_58_11 | -
Threonine aldolase | L-Threonine → Acetaldehyde + Glycine | cytosol | 4.1.2.48, 4.1.2.5 | k141_58_58 | -
Phospho-L-threonine phosphatase (periplasmic) | H2O + L-Threonine O-3-phosphate → Phosphate + L-Threonine | periplasm | 3.1.3 | k141_21_44 | -
Succinyl-diaminopimelate desuccinylase | H2O + N-Succinyl-LL-2,6-diaminoheptanedioate → LL-2,6-Diaminoheptanedioate + Succinate | cytosol | 3.5.1.18 | k141_62_20 | -
Diaminopimelate epimerase | LL-2,6-Diaminoheptanedioate ⇌ Meso-2,6-Diaminoheptanedioate | cytosol | 5.1.1.7 | k141_29_8 | -
Diaminopimelate decarboxylase | Meso-2,6-Diaminoheptanedioate + H+ → CO2 + L-Lysine | cytosol | 4.1.1.20 | k141_62_70 | -
L-allo-Threonine Aldolase | L-Allo-threonine → Acetaldehyde + Glycine | cytosol | - | k141_58_58 | -

Genes: k141_36_208, k141_36_219, k141_62_128, k141_55_411, k141_62_70, k141_29_8, k141_62_177, k141_44_161, k141_33_30, k141_21_44, k141_62_20, k141_22_142, k141_44_30, k141_55_329, k141_58_40, k141_62_160, k141_36_221, k141_58_18, k141_58_58, k141_33_29, k141_58_11

Subsystem: Threonine and Lysine Metabolism